EMBL GEMs Subdoligranulum variabile DSM 15176: Vitamins and Cofactor Biosynthesis
Organism: Subdoligranulum variabile DSM 15176
5 reactions and 3 genes.
The model file names no subsystems; reactions are grouped by the subsystem or pathway that their identifiers have in BiGG, VMH, KEGG or MetaCyc, so a group may be only a fragment of its pathway.

reaction | equation | compartment | EC | gene rule | PMID
HMPK2: Hydroxymethylpyrimidine kinase (CTP) | 4-Amino-5-hydroxymethyl-2-methylpyrimidine + CTP -> 4-Amino-2-methyl-5-phosphomethylpyrimidine + CDP + H+ | cytosol | - | WP_007045607.1 | -
HMPK3: Hydroxymethylpyrimidine kinase (UTP) | 4-Amino-5-hydroxymethyl-2-methylpyrimidine + UTP -> 4-Amino-2-methyl-5-phosphomethylpyrimidine + H+ + UDP | cytosol | - | WP_007045607.1 | -
HMPK4: Hydroxymethylpyrimidine kinase (GTP) | 4-Amino-5-hydroxymethyl-2-methylpyrimidine + GTP -> 4-Amino-2-methyl-5-phosphomethylpyrimidine + GDP + H+ | cytosol | - | WP_007045607.1 | -
MECDPDH4: 2C-methyl-D-erythritol 2,4 cyclodiphosphate dehydratase | 2-C-methyl-D-erythritol 2,4-cyclodiphosphate + H+ + Ferredoxin (reduced form 4:2) -> 1-hydroxy-2-methyl-2-(E)-butenyl 4-diphosphate + H2O + Ferredoxin (oxidized form 4:2) | cytosol | - | WP_007046590.1 | -
PPNCL: Phosphopantothenate-cysteine ligase | D-4'-Phosphopantothenate + CTP + L-Cysteine -> N-((R)-4-Phosphopantothenoyl)-L-cysteine + CDP + H+ + Phosphate | cytosol | 6.3.2.5 | WP_007046930.1 | -